One subsystem of Gut microbiome atlas model msp_0047, a genome-scale metabolic model of [Eubacterium] sp. CAG:115 (metagenomic species pangenome msp_0047): 5 reactions.
The model file names no subsystems; reactions are grouped by the subsystem or pathway that their identifiers have in BiGG, VMH, KEGG or MetaCyc, so a group may be only a fragment of its pathway.

- NH3 + L-Glutamate → 2 H2O + H+ + 4-Amino-4-cyanobutanoic acid in the cytosol. gamma-Amino-gamma-cyanobutanoate aminohydrolase (EC 3.5.5.1), no gene assigned.
- H2O + (R)-Amygdalin → D-Glucose + (R)-Prunasin in the cytosol. amygdalin beta-glucosidase (EC 3.2.1.117), no gene assigned.
- H2O + (R)-Prunasin → D-Glucose + Mandelonitrile in the cytosol. (R)-Prunasin beta-D-glucohydrolase (EC 3.2.1.118), no gene assigned.
- NH3 + Alanine → 2 H2O + H+ + alpha-Aminopropiononitrile in the cytosol. alpha-Aminopropiononitrile aminohydrolase (EC 3.5.5.1), no gene assigned.
- NH3 + L-Alanine → 2 H2O + H+ + alpha-Aminopropiononitrile in the cytosol. nitrilase (EC 3.5.5.1), no gene assigned.

Subsystem: Cyanoamino acid metabolism